A KEGG organism pathway
Organism: Cellulomonas sp. NTE-D12 (Prokaryotes > Bacteria > Actinomycetota > Cellulomonas)
The steps and any description are KEGG's general ones. This genome's genes are matched to them by orthology.
Only part of this genome's gene assignments is listed here.

Reactions
* L-Glutamate => gamma-L-Glutamyl-L-cysteine. ATP + L-Glutamate + L-Cysteine <=> ADP + Orthophosphate + gamma-L-Glutamyl-L-cysteine (R00894, EC 6.3.2.2). Catalysed by glutamate---cysteine ligase / carboxylate-amine ligase: ybdK (CELD12_26740).
* Cys-Gly => Glycine + L-Cysteine. Cys-Gly + H2O <=> L-Cysteine + Glycine (R00899, EC 3.4.11.1, 3.4.11.2). Catalysed by leucyl aminopeptidase: pepA_1 (CELD12_09580), pepA_2 (CELD12_14230); aminopeptidase N: CELD12_12620.
* R-S-Cysteinylglycine => S-Substituted L-cysteine + Glycine. R-S-Cysteinylglycine + H2O <=> S-Substituted L-cysteine + Glycine (R04951, EC 3.4.11.1, 3.4.11.2). Catalysed by leucyl aminopeptidase: pepA_1, pepA_2; aminopeptidase N: CELD12_12620.
* NADP+ => NADPH. Isocitrate + NADP+ <=> 2-Oxoglutarate + CO2 + NADPH + H+ (R00267, EC 1.1.1.42). Catalysed by isocitrate dehydrogenase: icd (CELD12_26040).
* NADP+ => NADPH. 6-Phospho-D-gluconate + NADP+ <=> D-Ribulose 5-phosphate + CO2 + NADPH + H+ (R01528, EC 1.1.1.44). Catalysed by 6-phosphogluconate dehydrogenase: CELD12_19230.
* NADP+ => NADPH. beta-D-Glucose 6-phosphate + NADP+ <=> D-Glucono-1,5-lactone 6-phosphate + NADPH + H+ (R02736, EC 1.1.1.363, 1.1.1.49). Catalysed by glucose-6-phosphate 1-dehydrogenase: zwf (CELD12_16470).

The pathway described above: Glutathione metabolism - Cellulomonas sp. NTE-D12
KEGG pathway celn00480
Class: Metabolism > Metabolism of other amino acids
